One subsystem of GCF_964252475.1 (pascalaldo/bigg_models_data), a genome-scale metabolic model of an organism or community that the file does not name: 4 reactions and 3 genes.
The model file names no subsystems; reactions are grouped by the subsystem or pathway that their identifiers have in BiGG, VMH, KEGG or MetaCyc, so a group may be only a fragment of its pathway.

1. Dihydrodipicolinate reductase (NADH) reversible, EC 1.3.1.26
   2,3-Dihydrodipicolinate + H+ + NADH -> NAD+ + 2,3,4,5-Tetrahydrodipicolinate  (cytosol)
   Genes: CLOINNGCF_964252475_02375

2. L-2,3,4,5-tetrahydrodipicolinate N2-acetyltransferase, EC 2.3.1.-, 2.3.1.89
   Acetyl-CoA + H2O + 2,3,4,5-Tetrahydrodipicolinate <-> CoA + N-Acetyl-L-2-amino-6-oxopimelate  (cytosol)
   Genes: CLOINNGCF_964252475_02380

3. E N-acetyl-L,L-diaminopimelate aminotransferase, EC 2.6.1.-
   L-Glutamate + N-Acetyl-L-2-amino-6-oxopimelate <-> 2-Oxoglutarate + N6-Acetyl-LL-2,6-diaminoheptanedioate  (cytosol)

4. N-acetyl-L,L-diaminopimelate deacetylase, EC 3.5.1.47
   H2O + N6-Acetyl-LL-2,6-diaminoheptanedioate <-> LL-2,6-Diaminoheptanedioate + Acetate  (cytosol)
   Genes: CLOINNGCF_964252475_02350

Subsystem: Lysine biosynthesis